Nucleotide interconversion in Staphylococcus hominis subsp. hominis C80
Subsystem of AGORA 1.03 Staphylococcus hominis subsp. hominis C80, a genome-scale metabolic model of Staphylococcus hominis subsp. hominis C80. It holds 67 reactions and 33 genes.

- 2,3-cyclic UMP(1-) + H2O -> 3-UMP(2-) + H+ in the cytosol. 2,3-Cyclic UMP 3-nucleotidohydrolase, encoded by g.1455.peg.1907.
- 2,3-Cyclic CMP + H2O -> 3-cmp + H+ in the cytosol. 2,3-Cyclic CMP 3-nucleotidohydrolase, encoded by g.1455.peg.1907.
- 2,3-Cyclic AMP + H2O -> 3-AMP(2-) + H+ in the cytosol. 2,3-Cyclic AMP 3-nucleotidohydrolase, encoded by g.1455.peg.1907.
- 2,3-Cyclic GMP + H2O -> 3-GMP + H+ in the cytosol. 2,3-Cyclic GMP 3-nucleotidohydrolase, encoded by g.1455.peg.1907.
- AMP + ATP <-> 2 ADP in the cytosol. Adenylate Kinase (EC 2.7.4.3), encoded by 435837.3.peg.738.
- AMP + triphosphate(5-) <-> ADP + Diphosphate in the cytosol. adenylate kinase (Inorganic triphosphate) (EC 2.7.4.3), encoded by g.1455.peg.1355.
- AMP + GTP <-> ADP + GDP in the cytosol. Adentylate Kinase (GTP) (EC 2.7.4.10, 2.7.4.4), encoded by 435837.3.peg.738.
- ATP -> 3,5-cyclic AMP(1-) + Diphosphate in the cytosol. Adenylate Cyclase (EC 4.6.1.1), encoded by g.1455.peg.408 or g.1455.peg.408.
- ADPribose + H2O -> AMP + 2 H+ + alpha-D-Ribose 5-phosphate in the cytosol. ADPribose Diphosphatase (EC 3.6.1.13), encoded by g.1455.peg.1897 or g.1455.peg.351.
- Adenylylselenate + ATP -> 3-Phosphoadenylylselenate + ADP + H+ in the cytosol. Adenylyl-Selenate Kinase (EC 2.7.1.25), encoded by 435837.3.peg.383.
- 5-adenylyl sulfate(2-) + ATP -> ADP + H+ + Phosphoadenosine phosphosulfate in the cytosol. Adenylyl-Sulfate Kinase (EC 2.7.1.25), encoded by 435837.3.peg.383.
- H2O + adenosine 3,5-bismonophosphate(4-) -> AMP + phosphate in the cytosol. 3, 5-Bisphosphate Nucleotidase (EC 3.1.3.7, 3.1.3.97), encoded by unknown gene.
- ATP + Cytidine -> ADP + CMP + H+ in the cytosol. ATPcytidine 5-Phosphotransferase (EC 2.7.1.213, 2.7.1.48), encoded by g.1455.peg.253.
- Cytidine + GTP -> CMP + GDP + H+ in the cytosol. cytidine kinase (GTP) (EC 2.7.1.213, 2.7.1.48), encoded by g.1455.peg.253.
- ATP + CMP <-> ADP + CDP in the cytosol. Cytidylate Kinase (CMP) (EC 2.7.4.14, 2.7.4.25), encoded by g.1455.peg.809.
- AMP + CTP <-> ADP + CDP in the cytosol. adenylate kinase (CTP), encoded by 435837.3.peg.738.
- ATP + CDP <-> ADP + CTP in the cytosol. Nucleoside-Diphosphate Kinase (ATP:CDP) (EC 2.7.4.6), encoded by g.1455.peg.721.
- CDP + Reduced thioredoxin -> dCDP + H2O + Oxidized thioredoxin in the cytosol. Ribonucleoside-Diphosphate Reductase (CDP) (EC 1.17.4.1), encoded by g.1455.peg.1289 and g.1455.peg.1580 and g.1455.peg.1535.
- AMP + dCTP <-> ADP + dCDP in the cytosol. adenylate kinase (dCTP), encoded by 435837.3.peg.738.
- ATP + dCMP <-> ADP + dCDP in the cytosol. Cytidylate Kinase (dCMP) (EC 2.7.4.13, 2.7.4.14, 2.7.4.25), encoded by g.1455.peg.809.
- ATP + dCDP <-> ADP + dCTP in the cytosol. Nucleoside-Diphosphate Kinase (ATP:dCDP) (EC 2.7.4.6), encoded by g.1455.peg.721.
- ATP + Deoxyuridine -> ADP + dUMP + H+ in the cytosol. Deoxyuridine Kinase (ATP:Deoxyuridine) (EC 2.7.1.145, 2.7.1.21), encoded by g.1455.peg.2183.
- dUMP + 5,10-Methylenetetrahydrofolate -> 7,8-Dihydrofolate + dTMP in the cytosol. Thymidylate Synthase (EC 2.1.1.45), encoded by g.1455.peg.239.
- ATP + dTMP -> ADP + dTDP in the cytosol. DTMP Kinase (EC 2.7.4.12, 2.7.4.13, 2.7.4.9), encoded by g.1455.peg.1128.
- AMP + dTTP <-> ADP + dTDP in the cytosol. adenylate kinase (dTTP), encoded by 435837.3.peg.738.
- ATP + dTDP <-> ADP + dTTP in the cytosol. Nucleoside-Diphosphate Kinase (ATP:dTDP) (EC 2.7.4.6), encoded by g.1455.peg.721.
- ATP + dUMP <-> ADP + dUDP in the cytosol. ATP:dUMP Phosphotransferase, encoded by g.1455.peg.872.
- AMP + dUTP <-> ADP + dUDP in the cytosol. adenylate kinase (dUTP), encoded by 435837.3.peg.738.
- ATP + dUDP <-> ADP + dUTP in the cytosol. Nucleoside-Diphosphate Kinase (ATP:dUDP) (EC 2.7.4.6), encoded by g.1455.peg.721.
- Deoxyuridine + phosphate <-> 2-Deoxy-D-ribose 1-phosphate + uracil in the cytosol. Deoxyuridine Phosphorylase (EC 2.4.2.1, 2.4.2.2, 2.4.2.3), encoded by g.1455.peg.1037 or g.1455.peg.2120.
- H2O + Inosine -> Hypoxanthine + D-ribose in the cytosol. Inosine hydrolase (EC 3.2.2.1, 3.2.2.2, 3.2.2.8), encoded by g.1455.peg.1521 or g.1455.peg.981.
- ATP + GDP <-> ADP + GTP in the cytosol. Nucleoside-Diphosphate Kinase (ATP:GDP) (EC 2.7.4.6), encoded by g.1455.peg.721.
- ATP + UDP <-> ADP + UTP in the cytosol. Nucleoside-Diphosphate Kinase (ATP:UDP) (EC 2.7.4.6), encoded by 435837.3.peg.1437.
- ATP + Ammonium + UTP -> ADP + CTP + 2 H+ + phosphate in the cytosol. CTP Synthase (NH3) (EC 6.3.4.2), encoded by g.1455.peg.2023 or g.1455.peg.846.
- Cytidine + UTP -> CMP + H+ + UDP in the cytosol. UTPcytidine 5-phosphotransferase, encoded by g.1455.peg.253.
- AMP + UTP <-> ADP + UDP in the cytosol. Uridine triphosphate:AMP phosphotransferase, encoded by 435837.3.peg.738.
- AMP + H2O -> Adenosine + phosphate in the cytosol. 5-Nucleotidase (AMP) (EC 3.1.3.5), encoded by g.1455.peg.140.
- Adenosine + ATP -> ADP + AMP + H+ in the cytosol. Adenosine Kinase (EC 2.7.1.20, 2.7.1.74), encoded by g.1455.peg.801.
- Adenosine + phosphate <-> Adenine + alpha-D-Ribose 1-phosphate in the cytosol. Purine-Nucleoside Phosphorylase (Adenosine) (EC 2.4.2.1), encoded by g.1455.peg.1037.
- phosphate + xanthosine <-> alpha-D-Ribose 1-phosphate + Xanthine in the cytosol. Purine-Nucleoside Phosphorylase (Xanthosine) (EC 2.4.2.-, 2.4.2.1), encoded by g.1455.peg.1037.
- ADP + Reduced thioredoxin -> dADP + H2O + Oxidized thioredoxin in the cytosol. Ribonucleoside-Diphosphate Reductase (ADP) (EC 1.17.4.1), encoded by g.1455.peg.1580 and g.1455.peg.1535 and g.1455.peg.1289.
- AMP + dATP <-> ADP + dADP in the cytosol. adenylate kinase (dATP), encoded by 435837.3.peg.738.
- dATP + GMP <-> dADP + GDP in the cytosol. guanylate kinase (GMPdATP) (EC 2.7.4.8), encoded by g.1455.peg.872.
- ATP + dADP <-> ADP + dATP in the cytosol. Nucleoside-Diphosphate Kinase (ATP:dADP) (EC 2.7.4.6), encoded by g.1455.peg.721.
- ATP + dAMP(2-) <-> ADP + dADP in the cytosol. ATP:AMP Phosphotransferase Ec:2.7.4.11, encoded by g.1455.peg.1355.
- GDP + Reduced thioredoxin -> dGDP + H2O + Oxidized thioredoxin in the cytosol. Ribonucleoside-Diphosphate Reductase (GDP) (EC 1.17.4.1), encoded by g.1455.peg.1289 and g.1455.peg.1535 and g.1455.peg.1580.
- AMP + dGTP <-> ADP + dGDP in the cytosol. adenylate kinase (dGTP), encoded by 435837.3.peg.738.
- ATP + dGMP <-> ADP + dGDP in the cytosol. Deoxyguanylate Kinase (dGMP:ATP) (EC 2.7.4.12, 2.7.4.13, 2.7.4.8), encoded by g.1455.peg.872 or g.1455.peg.872.
- ATP + dGDP <-> ADP + dGTP in the cytosol. Nucleoside-Diphosphate Kinase (ATP:dGDP) (EC 2.7.4.6), encoded by g.1455.peg.721.
- Reduced thioredoxin + UDP -> dUDP + H2O + Oxidized thioredoxin in the cytosol. Ribonucleoside-Diphosphate Reductase (UDP) (EC 1.17.4.1), encoded by g.1455.peg.1580 and g.1455.peg.1535 and g.1455.peg.1289.
- ATP + Thymidine -> ADP + dTMP + H+ in the cytosol. Thymidine Kinase (ATP:Thymidine) (EC 2.7.1.145, 2.7.1.21), encoded by g.1455.peg.2183.
- ATP + UMP <-> ADP + UDP in the cytosol. UMP Kinase (EC 2.7.4.14, 2.7.4.22, 2.7.4.4), encoded by 435837.3.peg.1627.
- L-aspartate(1-) + GTP + IMP -> N6-(1,2-Dicarboxyethyl)-AMP + GDP + 2 H+ + phosphate in the cytosol. Adenylosuccinate Synthase (EC 6.3.4.4), encoded by 435837.3.peg.96.
- Cytidine + ITP(3-) -> CMP + H+ + IDP(3-) in the cytosol. ITPcytidine 5-phosphotransferase, encoded by g.1455.peg.809.
- ATP + IDP(3-) <-> ADP + ITP(3-) in the cytosol. Nucleoside-Diphosphate Kinase (ATP:IDP) (EC 2.7.4.6), encoded by g.1455.peg.721.
- ATP + 2-deoxyadenosine -> ADP + dAMP(2-) + H+ in the cytosol. Deoxyadenosine Kinase (EC 2.7.1.145, 2.7.1.74, 2.7.1.76), encoded by (g.1455.peg.490 or g.1455.peg.935) and g.1455.peg.935.
- dAMP(2-) + H2O -> 2-deoxyadenosine + phosphate in the cytosol. 5-Nucleotidase (dAMP) (EC 3.1.3.5, 3.1.3.89), encoded by g.1455.peg.140.
- ATP + GMP <-> ADP + GDP in the cytosol. Guanylate Kinase (GMP:ATP) (EC 2.7.4.8), encoded by g.1455.peg.872 or g.1455.peg.872.
- GMP + 2 H+ + NADPH -> IMP + NADP+ + Ammonium in the cytosol. GMP Reductase (EC 1.7.1.7), encoded by g.1455.peg.814.
- H2O + IMP + NAD+ -> H+ + NADH + Xanthosine 5-phosphate in the cytosol. IMP Dehydrogenase (EC 1.1.1.205), encoded by 435837.3.peg.36.
- ATP + L-glutamine + H2O + Xanthosine 5-phosphate -> AMP + L-glutamate(1-) + GMP + 2 H+ + Diphosphate in the cytosol. GMP Synthase (EC 6.3.5.2), encoded by 435837.3.peg.35.
- GMP + H2O -> Guanosine + phosphate in the cytosol. 5-Nucleotidase (GMP) (EC 3.1.3.5), encoded by g.1455.peg.140.
- Guanosine + H2O -> Guanine + D-ribose in the cytosol. Guanosine ribohydrolase (EC 3.2.2.1, 3.2.2.8), encoded by g.1455.peg.1521 or g.1455.peg.981.
- H2O + Xanthosine 5-phosphate -> phosphate + xanthosine in the cytosol. 5-Nucleotidase (XMP) (EC 3.1.3.5), encoded by g.1455.peg.140.
- H2O + xanthosine -> D-ribose + Xanthine in the cytosol. Xanthosine hydrolase (EC 3.2.2.1), encoded by g.1455.peg.1521 or g.1455.peg.981.
- dGMP + H2O -> Deoxyguanosine + phosphate in the cytosol. 5-Nucleotidase (dGMP) (EC 3.1.3.5, 3.1.3.89), encoded by g.1455.peg.140.
- ATP + Deoxyguanosine -> ADP + dGMP + H+ in the cytosol. ATP:Deoxyguanosine 5-Phosphotransferase, encoded by ((g.1455.peg.490 or g.1455.peg.935) and g.1455.peg.935) or g.1455.peg.935.